AGORA2 Escherichia coli FRIK1990: Transport, periplasmatic (part 5 of 6)
Organism: Escherichia coli FRIK1990
1140 reactions.

reaction | equation | compartment | EC | gene rule | PMID
MNLptspp: mannitol transport via PEP:Pyr PTS, periplasmatic | D-Mannitol [periplasm] + Phosphoenolpyruvate [cytosol] -> D-Mannitol 1-phosphate [cytosol] + Pyruvate [cytosol] | several | - | - | -
MOPStex: 3-(n-Morpholino)Propanesulfonic Acid diffusion extracellular to periplasm | 3-(n-Morpholino)Propanesulfonic Acid [extracellular space] <-> 3-(n-Morpholino)Propanesulfonic Acid [periplasm] | several | - | - | -
MOPSabcpp: MOPS transport via ABC system, periplasmatic | ATP [cytosol] + Water [cytosol] + 3-(n-Morpholino)Propanesulfonic Acid [periplasm] -> ADP [cytosol] + proton [cytosol] + 3-(n-Morpholino)Propanesulfonic Acid [cytosol] + hydrogenphosphate [cytosol] | several | - | - | -
MQN7tepp: Menaquinone 7 secretion, periplasmatic | Menaquinone 7 [cytosol] -> Menaquinone 7 [periplasm] | several | - | - | -
MQN7tex: Menaquinone 7 diffusion extracellular to periplasm | Menaquinone 7 [extracellular space] <-> Menaquinone 7 [periplasm] | several | - | - | -
MRPHN_3GLCtex: Morphine 3-Glucuronide diffusion extracellular to periplasm | Morphine 3-Glucuronide [extracellular space] <-> Morphine 3-Glucuronide [periplasm] | several | - | - | -
MRPHN_3GLCt2pp: Glucuronate transport in via proton symport Morphine 3-Glucuronide, periplasmatic | proton [periplasm] + Morphine 3-Glucuronide [periplasm] -> proton [cytosol] + Morphine 3-Glucuronide [cytosol] | several | - | - | -
MRPHN_6GLCtex: Morphine 6-Glucuronide diffusion extracellular to periplasm | Morphine 6-Glucuronide [extracellular space] <-> Morphine 6-Glucuronide [periplasm] | several | - | - | -
MRPHN_6GLCt2pp: Glucuronate transport in via proton symport Morphine 6-Glucuronide, periplasmatic | proton [periplasm] + Morphine 6-Glucuronide [periplasm] -> proton [cytosol] + Morphine 6-Glucuronide [cytosol] | several | - | - | -
MRPHNtepp: beta-glucuronidase reaction product export Morphine, periplasmatic | Morphine [cytosol] -> Morphine [periplasm] | several | - | - | -
MRPHNtex: Morphine diffusion extracellular to periplasm | Morphine [extracellular space] <-> Morphine [periplasm] | several | - | - | -
MSO3tex: methanesulfonate diffusion extracellular to periplasm | methanesulfonate [extracellular space] <-> methanesulfonate [periplasm] | several | - | - | -
MSO3abcpp: methanesulfonate transport via ABC system (periplasm), periplasmatic | ATP [cytosol] + Water [cytosol] + methanesulfonate [periplasm] -> ADP [cytosol] + proton [cytosol] + methanesulfonate [cytosol] + hydrogenphosphate [cytosol] | several | - | - | -
MTHFTepp: Transport of Thf, Extracellular , periplasmatic | 5-Methyltetrahydrofolate [cytosol] -> 5-Methyltetrahydrofolate [periplasm] | several | - | - | -
MTZ_GLCtex: Metronidazole Beta-D-Glucuronide diffusion extracellular to periplasm | Metronidazole Beta-D-Glucuronide [extracellular space] <-> Metronidazole Beta-D-Glucuronide [periplasm] | several | - | - | -
MTZ_GLCt2pp: Glucuronate transport in via proton symport Metronidazole Beta-D-Glucuronide, periplasmatic | proton [periplasm] + Metronidazole Beta-D-Glucuronide [periplasm] -> proton [cytosol] + Metronidazole Beta-D-Glucuronide [cytosol] | several | - | - | -
MTZtepp: beta-glucuronidase reaction product export Metronidazole, periplasmatic | Metronidazole [cytosol] -> Metronidazole [periplasm] | several | - | - | -
MTZtex: Metronidazole diffusion extracellular to periplasm | Metronidazole [extracellular space] <-> Metronidazole [periplasm] | several | - | - | -
NA1tex: Sodium diffusion extracellular to periplasm | Sodium [extracellular space] <-> Sodium [periplasm] | several | - | - | -
NACt2rpp: Nicotinic acid transport by proton symport reversible, periplasmatic | proton [cytosol] + Nicotinate [cytosol] <-> proton [periplasm] + Nicotinate [periplasm] | several | - | - | -
NACtex: Nicotinate diffusion extracellular to periplasm | Nicotinate [extracellular space] <-> Nicotinate [periplasm] | several | - | - | -
NAt3_1pp: Sodium Proton Antiporter (H:Na Is 1:1), periplasmatic | proton [periplasm] + Sodium [cytosol] <-> proton [cytosol] + Sodium [periplasm] | several | - | - | -
NCAMt2rpp: Nicotinamide transport by proton symport reversible, periplasmatic | proton [cytosol] + Nicotinamide [cytosol] <-> proton [periplasm] + Nicotinamide [periplasm] | several | - | - | -
NCAMtex: Nicotinamide diffusion extracellular to periplasm | Nicotinamide [extracellular space] <-> Nicotinamide [periplasm] | several | - | - | -
NCHLPHNCLtex: Nitrosochloramphenicol diffusion extracellular to periplasm | Nitrosochloramphenicol [extracellular space] <-> Nitrosochloramphenicol [periplasm] | several | - | - | -
NH4tbpp: Transport of Ammonium ion, periplasmatic | Ammonium [periplasm] <-> Ammonium [cytosol] | several | - | - | -
NH4tex: Ammonium diffusion extracellular to periplasm | Ammonium [extracellular space] <-> Ammonium [periplasm] | several | - | - | -
NMNtex: NMN diffusion extracellular to periplasm | NMN [extracellular space] <-> NMN [periplasm] | several | - | - | -
NMNPpp: NMN permease, periplasmatic | NMN [periplasm] -> NMN [cytosol] | several | - | - | -
NO2tex: Nitrite diffusion extracellular to periplasm | Nitrite [extracellular space] <-> Nitrite [periplasm] | several | - | - | -
NO2t2pp: nitrite transport in via proton symport, irreversible, periplasmatic | proton [periplasm] + Nitrite [periplasm] -> proton [cytosol] + Nitrite [cytosol] | several | - | - | -
NO3t7pp: nitrate transport in via nitrite antiport, periplasmatic | Nitrite [cytosol] + Nitrate [periplasm] -> Nitrite [periplasm] + Nitrate [cytosol] | several | - | - | -
NO3tex: Nitrate diffusion extracellular to periplasm | Nitrate [extracellular space] <-> Nitrate [periplasm] | several | - | - | -
NO3abcpp: nitrate transport via ABC system, periplasmatic | ATP [cytosol] + Water [cytosol] + Nitrate [periplasm] -> ADP [cytosol] + proton [cytosol] + Nitrate [cytosol] + hydrogenphosphate [cytosol] | several | 3.6.3.26 | - | -
NO3t2pp: nitrate transport in via proton symport, periplasmatic | proton [periplasm] + Nitrate [periplasm] -> proton [cytosol] + Nitrate [cytosol] | several | - | - | -
NSLDP_M5_GLCtex: Nisoldipine (M5) Glucuronide diffusion extracellular to periplasm | Nisoldipine (M5) Glucuronide [extracellular space] <-> Nisoldipine (M5) Glucuronide [periplasm] | several | - | - | -
NSLDP_M5_GLCt2pp: Glucuronate transport in via proton symport Nisoldipine (M5) Glucuronide, periplasmatic | proton [periplasm] + Nisoldipine (M5) Glucuronide [periplasm] -> proton [cytosol] + Nisoldipine (M5) Glucuronide [cytosol] | several | - | - | -
NSLDP_M5tepp: beta-glucuronidase reaction product export Nisoldipine (M5), periplasmatic | Nisoldipine (M5) [cytosol] -> Nisoldipine (M5) [periplasm] | several | - | - | -
NSLDP_M5tex: Nisoldipine (M5) diffusion extracellular to periplasm | Nisoldipine (M5) [extracellular space] <-> Nisoldipine (M5) [periplasm] | several | - | - | -
NVERP_GLCtex: Norverapamil Glucuronide diffusion extracellular to periplasm | Norverapamil Glucuronide [extracellular space] <-> Norverapamil Glucuronide [periplasm] | several | - | - | -
NVERP_GLCt2pp: Glucuronate transport in via proton symport Norverapamil Glucuronide, periplasmatic | proton [periplasm] + Norverapamil Glucuronide [periplasm] -> proton [cytosol] + Norverapamil Glucuronide [cytosol] | several | - | - | -
NVERPtex: Norverapamil diffusion extracellular to periplasm | Norverapamil [extracellular space] <-> Norverapamil [periplasm] | several | - | - | -
NZPtex: Nitrazepam, Benzalin, Neozepam diffusion extracellular to periplasm | Nitrazepam, Benzalin, Neozepam [extracellular space] <-> Nitrazepam, Benzalin, Neozepam [periplasm] | several | - | - | -
N_OH_PHTN_GLCtex: N-Hydroxylated Phenacetin Glucuronide diffusion extracellular to periplasm | N-Hydroxylated Phenacetin Glucuronide [extracellular space] <-> N-Hydroxylated Phenacetin Glucuronide [periplasm] | several | - | - | -
N_OH_PHTN_GLCt2pp: Glucuronate transport in via proton symport N-Hydroxylated Phenacetin Glucuronide, periplasmatic | N-Hydroxylated Phenacetin Glucuronide [periplasm] + proton [periplasm] -> N-Hydroxylated Phenacetin Glucuronide [cytosol] + proton [cytosol] | several | - | - | -
N_OH_PHTNtepp: beta-glucuronidase reaction product export N-Hydroxylated Phenacetin, periplasmatic | N-Hydroxylated Phenacetin [cytosol] -> N-Hydroxylated Phenacetin [periplasm] | several | - | - | -
N_OH_PHTNtex: N-Hydroxylated Phenacetin diffusion extracellular to periplasm | N-Hydroxylated Phenacetin [extracellular space] <-> N-Hydroxylated Phenacetin [periplasm] | several | - | - | -
O2t5ipp: O2 transport in via diffusion, periplasmatic | O2 [periplasm] -> O2 [cytosol] | several | - | - | -
O2tex: O2 diffusion extracellular to periplasm | O2 [extracellular space] <-> O2 [periplasm] | several | - | - | -
OCDCAtex: octadecanoate (n-C18:0) diffusion extracellular to periplasm | octadecanoate (n-C18:0) [extracellular space] <-> octadecanoate (n-C18:0) [periplasm] | several | - | - | -
OCDCAt2pp: Octadecanoate transport via proton symport, periplasmatic | proton [periplasm] + octadecanoate (n-C18:0) [periplasm] -> proton [cytosol] + octadecanoate (n-C18:0) [cytosol] | several | - | - | -
ODSM_EGLTMN_GLCtex: O-Desmethylepigalantamine Glucuronide diffusion extracellular to periplasm | O-Desmethylepigalantamine Glucuronide [extracellular space] <-> O-Desmethylepigalantamine Glucuronide [periplasm] | several | - | - | -
ODSM_EGLTMN_GLCt2pp: Glucuronate transport in via proton symport O-Desmethylepigalantamine Glucuronide, periplasmatic | proton [periplasm] + O-Desmethylepigalantamine Glucuronide [periplasm] -> proton [cytosol] + O-Desmethylepigalantamine Glucuronide [cytosol] | several | - | - | -
ODSM_EGLTMNtepp: beta-glucuronidase reaction product export O-Desmethylepigalantamine, periplasmatic | O-Desmethylepigalantamine [cytosol] -> O-Desmethylepigalantamine [periplasm] | several | - | - | -
ODSM_EGLTMNtex: O-Desmethylepigalantamine diffusion extracellular to periplasm | O-Desmethylepigalantamine [extracellular space] <-> O-Desmethylepigalantamine [periplasm] | several | - | - | -
ODSM_GLTMN_GLCtex: O-Desmethylgalantamine Glucuronide diffusion extracellular to periplasm | O-Desmethylgalantamine Glucuronide [extracellular space] <-> O-Desmethylgalantamine Glucuronide [periplasm] | several | - | - | -
ODSM_GLTMN_GLCt2pp: Glucuronate transport in via proton symport O-Desmethylgalantamine Glucuronide, periplasmatic | proton [periplasm] + O-Desmethylgalantamine Glucuronide [periplasm] -> proton [cytosol] + O-Desmethylgalantamine Glucuronide [cytosol] | several | - | - | -
ODSM_GLTMNtepp: beta-glucuronidase reaction product export O-Desmethylgalantamine, periplasmatic | O-Desmethylgalantamine [cytosol] -> O-Desmethylgalantamine [periplasm] | several | - | - | -
ODSM_GLTMNtex: O-Desmethylgalantamine diffusion extracellular to periplasm | O-Desmethylgalantamine [extracellular space] <-> O-Desmethylgalantamine [periplasm] | several | - | - | -
OH_ETR_GLCtex: Etravarine Monohydroxylated Glucuronide (M7) diffusion extracellular to periplasm | Etravarine Monohydroxylated Glucuronide (M7) [extracellular space] <-> Etravarine Monohydroxylated Glucuronide (M7) [periplasm] | several | - | - | -
OH_ETR_GLCt2pp: Glucuronate transport in via proton symport Etravarine Monohydroxylated Glucuronide (M7), periplasmatic | proton [periplasm] + Etravarine Monohydroxylated Glucuronide (M7) [periplasm] -> proton [cytosol] + Etravarine Monohydroxylated Glucuronide (M7) [cytosol] | several | - | - | -
OH_ETRtepp: beta-glucuronidase reaction product export Etravarine Monohydroxylated (M1  M2  M3), periplasmatic | Etravarine Monohydroxylated (M1, M2, M3) [cytosol] -> Etravarine Monohydroxylated (M1, M2, M3) [periplasm] | several | - | - | -
OH_ETRtex: Etravarine Monohydroxylated (M1, M2, M3) diffusion extracellular to periplasm | Etravarine Monohydroxylated (M1, M2, M3) [extracellular space] <-> Etravarine Monohydroxylated (M1, M2, M3) [periplasm] | several | - | - | -
OH_PBL_GLCtex: Phenobarbital O-Glucuronide diffusion extracellular to periplasm | Phenobarbital O-Glucuronide [extracellular space] <-> Phenobarbital O-Glucuronide [periplasm] | several | - | - | -
OH_PBL_GLCt2pp: Glucuronate transport in via proton symport Phenobarbital O-Glucuronide, periplasmatic | proton [periplasm] + Phenobarbital O-Glucuronide [periplasm] -> proton [cytosol] + Phenobarbital O-Glucuronide [cytosol] | several | - | - | -
OH_PBLtepp: beta-glucuronidase reaction product export P-Hydroxyphenobarbital, periplasmatic | P-Hydroxyphenobarbital [cytosol] -> P-Hydroxyphenobarbital [periplasm] | several | - | - | -
OH_PBLtex: P-Hydroxyphenobarbital diffusion extracellular to periplasm | P-Hydroxyphenobarbital [extracellular space] <-> P-Hydroxyphenobarbital [periplasm] | several | - | - | -
OXAtepp: Oxalate secretion by diffusion, periplasmatic | oxalate(2-) [cytosol] -> oxalate(2-) [periplasm] | several | - | - | -
OXAtex: oxalate(2-) diffusion extracellular to periplasm | oxalate(2-) [extracellular space] <-> oxalate(2-) [periplasm] | several | - | - | -
PACtex: phenylacetate diffusion extracellular to periplasm | phenylacetate [extracellular space] <-> phenylacetate [periplasm] | several | - | - | -
PACt2rpp: phenylacetate transport in via proton symporter, periplasmatic | proton [periplasm] + phenylacetate [periplasm] <-> proton [cytosol] + phenylacetate [cytosol] | several | - | - | -
PBtex: Lead diffusion extracellular to periplasm | Lead [extracellular space] <-> Lead [periplasm] | several | - | - | -
PBtpp: Lead (Pb+2) ABC transporter, periplasmatic | ATP [cytosol] + Water [cytosol] + Lead [cytosol] -> ADP [cytosol] + proton [cytosol] + Lead [periplasm] + hydrogenphosphate [cytosol] | several | - | - | -
PCRESOLtex: p-Cresol diffusion extracellular to periplasm | p-Cresol [extracellular space] <-> p-Cresol [periplasm] | several | - | - | -
PCRESOLt2rpp: p-cresol transport via proton symport, periplasmatic | proton [periplasm] + p-Cresol [periplasm] <-> proton [cytosol] + p-Cresol [cytosol] | several | - | - | -
PHEMEtex: Protoheme diffusion extracellular to periplasm | Protoheme [extracellular space] <-> Protoheme [periplasm] | several | - | - | -
HEMEtipp: Heme transport via ABC system, periplasmatic | ATP [cytosol] + Water [cytosol] + Protoheme [periplasm] -> ADP [cytosol] + proton [cytosol] + Protoheme [cytosol] + hydrogenphosphate [cytosol] | several | - | - | -
PHE_Ltex: L-phenylalanine diffusion extracellular to periplasm | L-phenylalanine [extracellular space] <-> L-phenylalanine [periplasm] | several | - | - | -
PHEt2pp: L-phenylalanine transport via proton symport, periplasmatic | proton [periplasm] + L-phenylalanine [periplasm] -> proton [cytosol] + L-phenylalanine [cytosol] | several | - | - | -
PHEtecpp: Transport of L-Phenylalanine  via Diffusion, periplasmatic | L-phenylalanine [periplasm] <-> L-phenylalanine [cytosol] | several | - | - | -
PHPPA_GLCtex: 3-(3-Hydroxyphenyl)Propionate Glucuronide diffusion extracellular to periplasm | 3-(3-Hydroxyphenyl)Propionate Glucuronide [extracellular space] <-> 3-(3-Hydroxyphenyl)Propionate Glucuronide [periplasm] | several | - | - | -
PHPPA_GLCt2pp: Glucuronate transport in via proton symport 3-(3-Hydroxyphenyl)Propionate Glucuronide, periplasmatic | proton [periplasm] + 3-(3-Hydroxyphenyl)Propionate Glucuronide [periplasm] -> proton [cytosol] + 3-(3-Hydroxyphenyl)Propionate Glucuronide [cytosol] | several | - | - | -
PHPPAtepp: beta-glucuronidase reaction product export 3-(3-hydroxyphenyl)propionate, periplasmatic | p-hydroxyphenylpropionic acid [cytosol] -> p-hydroxyphenylpropionic acid [periplasm] | several | - | - | -
PHPPAtex: p-hydroxyphenylpropionic acid diffusion extracellular to periplasm | p-hydroxyphenylpropionic acid [extracellular space] <-> p-hydroxyphenylpropionic acid [periplasm] | several | - | - | -
PHTN_GLCtex: Phenacetin Glucuronide diffusion extracellular to periplasm | Phenacetin Glucuronide [extracellular space] <-> Phenacetin Glucuronide [periplasm] | several | - | - | -
PHTN_GLCt2pp: Glucuronate transport in via proton symport Phenacetin Glucuronide, periplasmatic | proton [periplasm] + Phenacetin Glucuronide [periplasm] -> proton [cytosol] + Phenacetin Glucuronide [cytosol] | several | - | - | -
PIMEtex: Pimelate diffusion extracellular to periplasm | Pimelate [extracellular space] <-> Pimelate [periplasm] | several | - | - | -
PIMEtrpp: pimelate transport via diffusion, reversible, periplasmatic | Pimelate [periplasm] <-> Pimelate [cytosol] | several | - | - | -
PIabcpp: phosphate transport via ABC system, periplasmatic | ATP [cytosol] + Water [cytosol] + hydrogenphosphate [periplasm] -> ADP [cytosol] + proton [cytosol] + 2 hydrogenphosphate [cytosol] | several | - | - | -
PIt6bipp: PIt6b irreversible, periplasmatic | proton [periplasm] + hydrogenphosphate [periplasm] -> proton [cytosol] + hydrogenphosphate [cytosol] | several | - | - | -
PIt7irpp: PIt7ir, periplasmatic | 3 Sodium [periplasm] + hydrogenphosphate [periplasm] -> 3 Sodium [cytosol] + hydrogenphosphate [cytosol] | several | - | - | -
PItex: hydrogenphosphate diffusion extracellular to periplasm | hydrogenphosphate [extracellular space] <-> hydrogenphosphate [periplasm] | several | - | - | -
PNTO_Rtex: (R)-Pantothenate diffusion extracellular to periplasm | (R)-Pantothenate [extracellular space] <-> (R)-Pantothenate [periplasm] | several | - | - | -
PNTOt4pp: Pantothenate sodium symporter, periplasmatic | Sodium [periplasm] + (R)-Pantothenate [periplasm] -> Sodium [cytosol] + (R)-Pantothenate [cytosol] | several | - | - | -
PPAt2rpp: Propionate transport via proton symport reversible, periplasmatic | proton [cytosol] + Propionate [cytosol] <-> proton [periplasm] + Propionate [periplasm] | several | - | - | -
PPAtex: propionate diffusion extracellular to periplasm | Propionate [extracellular space] <-> Propionate [periplasm] | several | - | - | -
PPItepp: Diphosphate exporter, periplasmatic | Diphosphate [cytosol] -> Diphosphate [periplasm] | several | - | - | -
PPItex: Diphosphate diffusion extracellular to periplasm | Diphosphate [extracellular space] <-> Diphosphate [periplasm] | several | - | - | -
PPPNtex: Phenylpropanoate diffusion extracellular to periplasm | Phenylpropanoate [extracellular space] <-> Phenylpropanoate [periplasm] | several | - | - | -
PPPNt2rpp: 3-phenylpropionate transport via proton symport, reversible, periplasmatic | proton [periplasm] + Phenylpropanoate [periplasm] <-> proton [cytosol] + Phenylpropanoate [cytosol] | several | - | - | -
PROB_GLCtex: Probenecid Acyl Beta-D-Glucuronide diffusion extracellular to periplasm | Probenecid Acyl Beta-D-Glucuronide [extracellular space] <-> Probenecid Acyl Beta-D-Glucuronide [periplasm] | several | - | - | -
PROB_GLCt2pp: Glucuronate transport in via proton symport Probenecid Acyl Beta-D-Glucuronide, periplasmatic | proton [periplasm] + Probenecid Acyl Beta-D-Glucuronide [periplasm] -> proton [cytosol] + Probenecid Acyl Beta-D-Glucuronide [cytosol] | several | - | - | -
PROBtepp: beta-glucuronidase reaction product export Probenecid, periplasmatic | Probenecid [cytosol] -> Probenecid [periplasm] | several | - | - | -
PROBtex: Probenecid diffusion extracellular to periplasm | Probenecid [extracellular space] <-> Probenecid [periplasm] | several | - | - | -
PRONT_GLCtex: Prontosil Glucuronide diffusion extracellular to periplasm | Prontosil Glucuronide [extracellular space] <-> Prontosil Glucuronide [periplasm] | several | - | - | -
PRONT_GLCt2pp: Glucuronate transport in via proton symport Prontosil Glucuronide, periplasmatic | proton [periplasm] + Prontosil Glucuronide [periplasm] -> proton [cytosol] + Prontosil Glucuronide [cytosol] | several | - | - | -
PRONTtepp: beta-glucuronidase reaction product export Prontosil, periplasmatic | Prontosil [cytosol] -> Prontosil [periplasm] | several | - | - | -
PRONTtex: Prontosil diffusion extracellular to periplasm | Prontosil [extracellular space] <-> Prontosil [periplasm] | several | - | - | -
PROPL_GLCtex: Propranolol Glucuronide diffusion extracellular to periplasm | Propranolol Glucuronide [extracellular space] <-> Propranolol Glucuronide [periplasm] | several | - | - | -
PROPL_GLCt2pp: Glucuronate transport in via proton symport Propranolol Glucuronide, periplasmatic | proton [periplasm] + Propranolol Glucuronide [periplasm] -> proton [cytosol] + Propranolol Glucuronide [cytosol] | several | - | - | -
PROPLtepp: beta-glucuronidase reaction product export Propranolol, periplasmatic | Propranolol [cytosol] -> Propranolol [periplasm] | several | - | - | -
PROPLtex: Propranolol diffusion extracellular to periplasm | Propranolol [extracellular space] <-> Propranolol [periplasm] | several | - | - | -
PRO_Ltex: L-proline diffusion extracellular to periplasm | L-proline [extracellular space] <-> L-proline [periplasm] | several | - | - | -
PROPAT4tepp: Transport of Proline via Pat4, periplasmatic | L-proline [periplasm] <-> L-proline [cytosol] | several | - | - | -
PROabcpp: L-proline transport via ABC system, periplasmatic | ATP [cytosol] + Water [cytosol] + L-proline [periplasm] -> ADP [cytosol] + proton [cytosol] + hydrogenphosphate [cytosol] + L-proline [cytosol] | several | - | - | -
PROt2pp: L proline transport in via proton symport, periplasmatic | proton [periplasm] + L-proline [periplasm] -> proton [cytosol] + L-proline [cytosol] | several | - | - | -
PROt4pp: Na+/Proline-L Symporter, periplasmatic | Sodium [periplasm] + L-proline [periplasm] -> Sodium [cytosol] + L-proline [cytosol] | several | - | - | -
PRX_MII_GLCtex: Paroxetine Mii Glucuronide diffusion extracellular to periplasm | Paroxetine Mii Glucuronide [extracellular space] <-> Paroxetine Mii Glucuronide [periplasm] | several | - | - | -
PRX_MII_GLCt2pp: Glucuronate transport in via proton symport Paroxetine Mii Glucuronide, periplasmatic | proton [periplasm] + Paroxetine Mii Glucuronide [periplasm] -> proton [cytosol] + Paroxetine Mii Glucuronide [cytosol] | several | - | - | -
PRX_MIItepp: beta-glucuronidase reaction product export Paroxetine Mii, periplasmatic | Paroxetine Mii [cytosol] -> Paroxetine Mii [periplasm] | several | - | - | -
PRX_MIItex: Paroxetine Mii diffusion extracellular to periplasm | Paroxetine Mii [extracellular space] <-> Paroxetine Mii [periplasm] | several | - | - | -
PRX_MI_GLCtex: Paroxetine Mi Glucuronide diffusion extracellular to periplasm | Paroxetine Mi Glucuronide [extracellular space] <-> Paroxetine Mi Glucuronide [periplasm] | several | - | - | -
PRX_MI_GLCt2pp: Glucuronate transport in via proton symport Paroxetine Mi Glucuronide, periplasmatic | proton [periplasm] + Paroxetine Mi Glucuronide [periplasm] -> proton [cytosol] + Paroxetine Mi Glucuronide [cytosol] | several | - | - | -
PRX_MItepp: beta-glucuronidase reaction product export Paroxetine Mi, periplasmatic | Paroxetine Mi [cytosol] -> Paroxetine Mi [periplasm] | several | - | - | -
PRX_MItex: Paroxetine Mi diffusion extracellular to periplasm | Paroxetine Mi [extracellular space] <-> Paroxetine Mi [periplasm] | several | - | - | -
PTVSTGLUCtex: pitavastatin-glucuronide diffusion extracellular to periplasm | pitavastatin-glucuronide [extracellular space] <-> pitavastatin-glucuronide [periplasm] | several | - | - | -
PTVSTGLUCt2pp: Glucuronate transport in via proton symport pitavastatin-glucuronide, periplasmatic | proton [periplasm] + pitavastatin-glucuronide [periplasm] -> proton [cytosol] + pitavastatin-glucuronide [cytosol] | several | - | - | -
PTVSTtepp: beta-glucuronidase reaction product export pitavastatin, periplasmatic | pitavastatin [cytosol] -> pitavastatin [periplasm] | several | - | - | -
PTVSTtex: pitavastatin diffusion extracellular to periplasm | pitavastatin [extracellular space] <-> pitavastatin [periplasm] | several | - | - | -
PVSGLUCtex: pravastatin glucuronide diffusion extracellular to periplasm | pravastatin glucuronide [extracellular space] <-> pravastatin glucuronide [periplasm] | several | - | - | -
PVSGLUCt2pp: Glucuronate transport in via proton symport pravastatin glucuronide, periplasmatic | proton [periplasm] + pravastatin glucuronide [periplasm] -> proton [cytosol] + pravastatin glucuronide [cytosol] | several | - | - | -
PVStepp: beta-glucuronidase reaction product export pravastatin, periplasmatic | pravastatin [cytosol] -> pravastatin [periplasm] | several | - | - | -
PVStex: pravastatin diffusion extracellular to periplasm | pravastatin [extracellular space] <-> pravastatin [periplasm] | several | - | - | -
PYDAMtex: Pyridoxamine diffusion extracellular to periplasm | Pyridoxamine [extracellular space] <-> Pyridoxamine [periplasm] | several | - | - | -
PYDAMabcpp: Pyridoxamine transport via ECF transporter, periplasmatic | ATP [cytosol] + Water [cytosol] + Pyridoxamine [periplasm] -> ADP [cytosol] + proton [cytosol] + hydrogenphosphate [cytosol] + Pyridoxamine [cytosol] | several | - | - | -
PYDXNtex: Pyridoxine diffusion extracellular to periplasm | Pyridoxine [extracellular space] <-> Pyridoxine [periplasm] | several | - | - | -
PYDXNabcpp: Pyridoxine transport via ECF transporter, periplasmatic | ATP [cytosol] + Water [cytosol] + Pyridoxine [periplasm] -> ADP [cytosol] + proton [cytosol] + hydrogenphosphate [cytosol] + Pyridoxine [cytosol] | several | - | - | -
PYDXtex: Pyridoxal diffusion extracellular to periplasm | Pyridoxal [extracellular space] <-> Pyridoxal [periplasm] | several | - | - | -
PYDXabcpp: Pyridoxal transport via ECF transporter, periplasmatic | ATP [cytosol] + Water [cytosol] + Pyridoxal [periplasm] -> ADP [cytosol] + proton [cytosol] + hydrogenphosphate [cytosol] + Pyridoxal [cytosol] | several | - | - | -
R406_GLCtex: Lactam N-Glucuronide Of R406 diffusion extracellular to periplasm | Lactam N-Glucuronide Of R406 [extracellular space] <-> Lactam N-Glucuronide Of R406 [periplasm] | several | - | - | -
R406_GLCt2pp: Glucuronate transport in via proton symport Lactam N-Glucuronide Of R406, periplasmatic | proton [periplasm] + Lactam N-Glucuronide Of R406 [periplasm] -> proton [cytosol] + Lactam N-Glucuronide Of R406 [cytosol] | several | - | - | -
R406tepp: beta-glucuronidase reaction product export R406, periplasmatic | R406 [cytosol] -> R406 [periplasm] | several | - | - | -
R406tex: R406 diffusion extracellular to periplasm | R406 [extracellular space] <-> R406 [periplasm] | several | - | - | -
R529_GLCtex: Glucuronide R529 diffusion extracellular to periplasm | Glucuronide R529 [extracellular space] <-> Glucuronide R529 [periplasm] | several | - | - | -
R529_GLCt2pp: Glucuronate transport in via proton symport Glucuronide R529, periplasmatic | proton [periplasm] + Glucuronide R529 [periplasm] -> proton [cytosol] + Glucuronide R529 [cytosol] | several | - | - | -
R529tepp: beta-glucuronidase reaction product export R529, periplasmatic | R529 [cytosol] -> R529 [periplasm] | several | - | - | -
R529tex: R529 diffusion extracellular to periplasm | R529 [extracellular space] <-> R529 [periplasm] | several | - | - | -
R788tex: R788 (Fostamatinib) diffusion extracellular to periplasm | R788 (Fostamatinib) [extracellular space] <-> R788 (Fostamatinib) [periplasm] | several | - | - | -
REGFNB_GLCtex: regorafenib-N-?î?Ö-glucuronide diffusion extracellular to periplasm | regorafenib-N-ß-glucuronide [extracellular space] <-> regorafenib-N-ß-glucuronide [periplasm] | several | - | - | -
REGFNB_GLCt2pp: Glucuronate transport in via proton symport regorafenib-glucuronide, periplasmatic | proton [periplasm] + regorafenib-N-ß-glucuronide [periplasm] -> proton [cytosol] + regorafenib-N-ß-glucuronide [cytosol] | several | - | - | -
REGFNBtepp: beta-glucuronidase reaction product export regorafenib, periplasmatic | Regorafenib [cytosol] -> Regorafenib [periplasm] | several | - | - | -
REGFNBtex: Regorafenib diffusion extracellular to periplasm | Regorafenib [extracellular space] <-> Regorafenib [periplasm] | several | - | - | -
REP_GLCtex: Repaglinide Acyl-Beta-D-Glucuronide diffusion extracellular to periplasm | Repaglinide Acyl-Beta-D-Glucuronide [extracellular space] <-> Repaglinide Acyl-Beta-D-Glucuronide [periplasm] | several | - | - | -
REP_GLCt2pp: Glucuronate transport in via proton symport Repaglinide Acyl-Beta-D-Glucuronide, periplasmatic | proton [periplasm] + Repaglinide Acyl-Beta-D-Glucuronide [periplasm] -> proton [cytosol] + Repaglinide Acyl-Beta-D-Glucuronide [cytosol] | several | - | - | -
REPtepp: beta-glucuronidase reaction product export Repaglinide, periplasmatic | Repaglinide [cytosol] -> Repaglinide [periplasm] | several | - | - | -
REPtex: Repaglinide diffusion extracellular to periplasm | Repaglinide [extracellular space] <-> Repaglinide [periplasm] | several | - | - | -
RIBFLVtex: Riboflavin diffusion extracellular to periplasm | Riboflavin [extracellular space] <-> Riboflavin [periplasm] | several | - | - | -
RIBFLVt2rpp: riboflavin transport in via proton symport reversible, periplasmatic | proton [periplasm] + Riboflavin [periplasm] <-> proton [cytosol] + Riboflavin [cytosol] | several | - | - | -
RIB_Dtex: D-ribose diffusion extracellular to periplasm | D-ribose [extracellular space] <-> D-ribose [periplasm] | several | - | - | -
RIBabcpp: D-ribose transport via ABC system, periplasmatic | ATP [cytosol] + Water [cytosol] + D-ribose [periplasm] -> ADP [cytosol] + proton [cytosol] + hydrogenphosphate [cytosol] + D-ribose [cytosol] | several | 3.6.3.17 | - | -
RIBABCtepp: D-ribose transport out via ABC system, periplasmatic | ATP [cytosol] + Water [cytosol] + D-ribose [cytosol] -> ADP [cytosol] + proton [cytosol] + hydrogenphosphate [cytosol] + D-ribose [periplasm] | several | - | - | -
RPN_104557_CB_GLCtex: SKF 104557 Carbamyl Glucuronide diffusion extracellular to periplasm | SKF 104557 Carbamyl Glucuronide [extracellular space] <-> SKF 104557 Carbamyl Glucuronide [periplasm] | several | - | - | -
RPN_104557_CB_GLCt2pp: Glucuronate transport in via proton symport SKF 104557 Carbamyl Glucuronide, periplasmatic | proton [periplasm] + SKF 104557 Carbamyl Glucuronide [periplasm] -> proton [cytosol] + SKF 104557 Carbamyl Glucuronide [cytosol] | several | - | - | -
RPN_104557tepp: beta-glucuronidase reaction product export SKF 104557  (N-Despropyl Ropinirole), periplasmatic | SKF 104557 (N-Despropyl Ropinirole) [cytosol] -> SKF 104557 (N-Despropyl Ropinirole) [periplasm] | several | - | - | -
RPN_104557tex: SKF 104557  (N-Despropyl Ropinirole) diffusion extracellular to periplasm | SKF 104557 (N-Despropyl Ropinirole) [extracellular space] <-> SKF 104557 (N-Despropyl Ropinirole) [periplasm] | several | - | - | -
RPN_96990_GLCtex: SKF 96990 Glucuronide diffusion extracellular to periplasm | SKF 96990 Glucuronide [extracellular space] <-> SKF 96990 Glucuronide [periplasm] | several | - | - | -
RPN_96990_GLCt2pp: Glucuronate transport in via proton symport SKF 96990 Glucuronide, periplasmatic | proton [periplasm] + SKF 96990 Glucuronide [periplasm] -> proton [cytosol] + SKF 96990 Glucuronide [cytosol] | several | - | - | -
RPN_96990tepp: beta-glucuronidase reaction product export SKF 96990, periplasmatic | SKF 96990 [cytosol] -> SKF 96990 [periplasm] | several | - | - | -
RPN_96990tex: SKF 96990 diffusion extracellular to periplasm | SKF 96990 [extracellular space] <-> SKF 96990 [periplasm] | several | - | - | -
RPN_OH_GLCtex: SKF 89124 Glucuronide diffusion extracellular to periplasm | SKF 89124 Glucuronide [extracellular space] <-> SKF 89124 Glucuronide [periplasm] | several | - | - | -
RPN_OH_GLCt2pp: Glucuronate transport in via proton symport SKF 89124 Glucuronide, periplasmatic | proton [periplasm] + SKF 89124 Glucuronide [periplasm] -> proton [cytosol] + SKF 89124 Glucuronide [cytosol] | several | - | - | -
RPN_OHtepp: beta-glucuronidase reaction product export Hydroxy Ropinirole, periplasmatic | Hydroxy Ropinirole [cytosol] -> Hydroxy Ropinirole [periplasm] | several | - | - | -
RPN_OHtex: Hydroxy Ropinirole diffusion extracellular to periplasm | Hydroxy Ropinirole [extracellular space] <-> Hydroxy Ropinirole [periplasm] | several | - | - | -
RSVGLUCtex: rosuvastatin-glucuronide diffusion extracellular to periplasm | rosuvastatin-glucuronide [extracellular space] <-> rosuvastatin-glucuronide [periplasm] | several | - | - | -
RSVGLUCt2pp: Glucuronate transport in via proton symport rosuvastatin-glucuronide, periplasmatic | proton [periplasm] + rosuvastatin-glucuronide [periplasm] -> proton [cytosol] + rosuvastatin-glucuronide [cytosol] | several | - | - | -
RSVtepp: beta-glucuronidase reaction product export rosuvastatin, periplasmatic | rosuvastatin [cytosol] -> rosuvastatin [periplasm] | several | - | - | -
RSVtex: rosuvastatin diffusion extracellular to periplasm | rosuvastatin [extracellular space] <-> rosuvastatin [periplasm] | several | - | - | -
R_6OH_WARF_GLCtex: R-6-Hydroxywarfarin Glucuronate diffusion extracellular to periplasm | R-6-Hydroxywarfarin Glucuronate [extracellular space] <-> R-6-Hydroxywarfarin Glucuronate [periplasm] | several | - | - | -
R_6OH_WARF_GLCt2pp: Glucuronate transport in via proton symport R-6-Hydroxywarfarin Glucuronate, periplasmatic | R-6-Hydroxywarfarin Glucuronate [periplasm] + proton [periplasm] -> R-6-Hydroxywarfarin Glucuronate [cytosol] + proton [cytosol] | several | - | - | -
R_6OH_WARFtepp: beta-glucuronidase reaction product export R-6-Hydroxywarfarin, periplasmatic | R-6-Hydroxywarfarin [cytosol] -> R-6-Hydroxywarfarin [periplasm] | several | - | - | -
R_6OH_WARFtex: R-6-Hydroxywarfarin diffusion extracellular to periplasm | R-6-Hydroxywarfarin [extracellular space] <-> R-6-Hydroxywarfarin [periplasm] | several | - | - | -
R_7OH_WARF_GLCtex: R-7-Hydroxy Warfarin Glucuronate diffusion extracellular to periplasm | R-7-Hydroxy Warfarin Glucuronate [extracellular space] <-> R-7-Hydroxy Warfarin Glucuronate [periplasm] | several | - | - | -
R_7OH_WARF_GLCt2pp: Glucuronate transport in via proton symport R-7-Hydroxy Warfarin Glucuronate, periplasmatic | R-7-Hydroxy Warfarin Glucuronate [periplasm] + proton [periplasm] -> R-7-Hydroxy Warfarin Glucuronate [cytosol] + proton [cytosol] | several | - | - | -
R_7OH_WARFtepp: beta-glucuronidase reaction product export R-7-Hydroxywarfarin, periplasmatic | R-7-Hydroxywarfarin [cytosol] -> R-7-Hydroxywarfarin [periplasm] | several | - | - | -
R_7OH_WARFtex: R-7-Hydroxywarfarin diffusion extracellular to periplasm | R-7-Hydroxywarfarin [extracellular space] <-> R-7-Hydroxywarfarin [periplasm] | several | - | - | -
R_8OH_WARF_GLCtex: R-8-Hydroxywarfarin Glucuronate diffusion extracellular to periplasm | R-8-Hydroxywarfarin Glucuronate [extracellular space] <-> R-8-Hydroxywarfarin Glucuronate [periplasm] | several | - | - | -
R_8OH_WARF_GLCt2pp: Glucuronate transport in via proton symport R-8-Hydroxywarfarin Glucuronate, periplasmatic | R-8-Hydroxywarfarin Glucuronate [periplasm] + proton [periplasm] -> R-8-Hydroxywarfarin Glucuronate [cytosol] + proton [cytosol] | several | - | - | -
R_8OH_WARFtepp: beta-glucuronidase reaction product export R-8-Hydroxywarfarin, periplasmatic | R-8-Hydroxywarfarin [cytosol] -> R-8-Hydroxywarfarin [periplasm] | several | - | - | -
R_8OH_WARFtex: R-8-Hydroxywarfarin diffusion extracellular to periplasm | R-8-Hydroxywarfarin [extracellular space] <-> R-8-Hydroxywarfarin [periplasm] | several | - | - | -
SALCNtex: Salicin diffusion extracellular to periplasm | Salicin [extracellular space] <-> Salicin [periplasm] | several | - | - | -
SALCptspp: salicin transport via PEP:Pyr PTS, periplasmatic | Phosphoenolpyruvate [cytosol] + Salicin [periplasm] -> Pyruvate [cytosol] + Salicin 6-phosphate [cytosol] | several | - | - | -
SBT_Dtex: D-glucitol diffusion extracellular to periplasm | D-glucitol [extracellular space] <-> D-glucitol [periplasm] | several | - | - | -
SBTptspp: D sorbitol transport via PEPPyr PTS, periplasmatic | Phosphoenolpyruvate [cytosol] + D-glucitol [periplasm] -> Pyruvate [cytosol] + D-Sorbitol 6-phosphate [cytosol] | several | - | - | -
SB_611855tepp: beta-glucuronidase reaction product export Sb-611855 (Intermediate Of M3), periplasmatic | Sb-611855 (Intermediate Of M3) [cytosol] -> Sb-611855 (Intermediate Of M3) [periplasm] | several | - | - | -
SB_611855tex: Sb-611855 (Intermediate Of M3) diffusion extracellular to periplasm | Sb-611855 (Intermediate Of M3) [extracellular space] <-> Sb-611855 (Intermediate Of M3) [periplasm] | several | - | - | -
SB_Ytepp: beta-glucuronidase reaction product export Sb_Y (Intermediate Of M4), periplasmatic | Sb_Y (Intermediate Of M4) [cytosol] -> Sb_Y (Intermediate Of M4) [periplasm] | several | - | - | -
SB_Ytex: Sb_Y (Intermediate Of M4) diffusion extracellular to periplasm | Sb_Y (Intermediate Of M4) [extracellular space] <-> Sb_Y (Intermediate Of M4) [periplasm] | several | - | - | -
SCH_488128tex: SCH 488128 diffusion extracellular to periplasm | SCH 488128 [extracellular space] <-> SCH 488128 [periplasm] | several | - | - | -